Pathway: Terpenoid backbone biosynthesis - Microbacterium sp. Nx66
KEGG pathway minx00900
Organism: Microbacterium sp. Nx66 (Prokaryotes > Bacteria > Actinomycetota > Microbacterium)
Derived from the reference map by orthology, which does not show that the pathway is active here.
Only part of this genome's gene assignments is listed here.
Class: Metabolism > Metabolism of terpenoids and polyketides

[C5 isoprenoid biosynthesis, non-mevalonate pathway (module M00096, complete in this genome)]
Step 1: D-Glyceraldehyde 3-phosphate + Pyruvate <=> 1-Deoxy-D-xylulose 5-phosphate. Reaction R05636.
Step 2: 1-Deoxy-D-xylulose 5-phosphate => 2-C-Methyl-D-erythritol 4-phosphate. 2-C-Methyl-D-erythritol 4-phosphate + NADP+ <=> 1-Deoxy-D-xylulose 5-phosphate + NADPH + H+ (R05688, EC 1.1.1.267). Catalysed by 1-deoxy-D-xylulose-5-phosphate reductoisomerase: dxr (MICNX66_1390).
Step 3: 2-C-Methyl-D-erythritol 4-phosphate => 4-(Cytidine 5'-diphospho)-2-C-methyl-D-erythritol. 2-C-Methyl-D-erythritol 4-phosphate + CTP <=> 4-(Cytidine 5'-diphospho)-2-C-methyl-D-erythritol + Diphosphate (R05633, EC 2.7.7.60). Catalysed by 2-C-methyl-D-erythritol 4-phosphate cytidylyltransferase / 2-C-methyl-D-erythritol 2,4-cyclodiphosphate synthase: ispDF (MICNX66_2476).
Step 4: 4-(Cytidine 5'-diphospho)-2-C-methyl-D-erythritol => 2-Phospho-4-(cytidine 5'-diphospho)-2-C-methyl-D-erythritol. 4-(Cytidine 5'-diphospho)-2-C-methyl-D-erythritol + ATP <=> 2-Phospho-4-(cytidine 5'-diphospho)-2-C-methyl-D-erythritol + ADP (R05634, EC 2.7.1.148). Catalysed by 4-diphosphocytidyl-2-C-methyl-D-erythritol kinase: ispE (MICNX66_2361).
Step 5: 2-Phospho-4-(cytidine 5'-diphospho)-2-C-methyl-D-erythritol => 2-C-Methyl-D-erythritol 2,4-cyclodiphosphate. 2-Phospho-4-(cytidine 5'-diphospho)-2-C-methyl-D-erythritol <=> 2-C-Methyl-D-erythritol 2,4-cyclodiphosphate + CMP (R05637, EC 4.6.1.12). Catalysed by 2-C-methyl-D-erythritol 4-phosphate cytidylyltransferase / 2-C-methyl-D-erythritol 2,4-cyclodiphosphate synthase: ispDF.
Step 6: 2-C-Methyl-D-erythritol 2,4-cyclodiphosphate => 1-Hydroxy-2-methyl-2-butenyl 4-diphosphate. 2-C-Methyl-D-erythritol 2,4-cyclodiphosphate + 2 Reduced ferredoxin <=> 1-Hydroxy-2-methyl-2-butenyl 4-diphosphate + H2O + 2 Oxidized ferredoxin (R08689, EC 1.17.7.1). Catalysed by (E)-4-hydroxy-3-methylbut-2-enyl-diphosphate synthase: ispG (MICNX66_1396). Alternatively: 1-Hydroxy-2-methyl-2-butenyl 4-diphosphate + H2O + Oxidized flavodoxin <=> 2-C-Methyl-D-erythritol 2,4-cyclodiphosphate + Reduced flavodoxin (R10859, EC 1.17.7.3). Catalysed by (E)-4-hydroxy-3-methylbut-2-enyl-diphosphate synthase: ispG.
Step 7: 1-Hydroxy-2-methyl-2-butenyl 4-diphosphate => Isopentenyl diphosphate. Reaction R05884.
Step 8: Isopentenyl diphosphate <=> Dimethylallyl diphosphate (R01123, EC 5.3.3.2). Catalysed by isopentenyl-diphosphate Delta-isomerase: idi (MICNX66_2436).

[Further reactions]
- Acetyl-CoA <=> Acetoacetyl-CoA. 2 Acetyl-CoA <=> CoA + Acetoacetyl-CoA (R00238, EC 2.3.1.9). Catalysed by acetyl-CoA C-acetyltransferase: fadA (MICNX66_1492).

[Modules complete in this genome]
- C5 isoprenoid biosynthesis, non-mevalonate pathway (M00096)
